Pathway: Microbial metabolism in diverse environments - Zingiber officinale (ginger) (part 1 of 2)
KEGG pathway zof01120
Organism: Zingiber officinale (ginger) (Eukaryotes > Plants > Monocots > Ginger family)
Genes are placed on KEGG's reference pathway by orthology. The organism may not use every step.
Class: Pathway map

## Reductive pentose phosphate cycle (Calvin cycle) (module M00165, complete in this genome)
Step 1: CO2 + D-Ribulose 1,5-bisphosphate <=> 3-Phospho-D-glycerate. D-Ribulose 1,5-bisphosphate + CO2 + H2O <=> 2 3-Phospho-D-glycerate (R00024, EC 4.1.1.39). Catalysed by ribulose-bisphosphate carboxylase large chain: 122001764, 122033398, rbcL (41826170); ribulose-bisphosphate carboxylase small chain: 122041341, 122045836.
Step 2: 3-Phospho-D-glycerate <=> 3-Phospho-D-glyceroyl phosphate. ATP + 3-Phospho-D-glycerate <=> ADP + 3-Phospho-D-glyceroyl phosphate (R01512, EC 2.7.2.3). Catalysed by phosphoglycerate kinase: 121975729, 122000734, 122005023, 122009378, 122011769, 122014489, 122015882, 122020204, 122024060, 122034550.
Step 3: 3-Phospho-D-glyceroyl phosphate <=> D-Glyceraldehyde 3-phosphate. D-Glyceraldehyde 3-phosphate + Orthophosphate + NAD+ <=> 3-Phospho-D-glyceroyl phosphate + NADH + H+ (R01061, EC 1.2.1.12). Catalysed by glyceraldehyde 3-phosphate dehydrogenase (phosphorylating): 121967823, 121969481, 121970838, 121974606, 121974609, 121976773, 121978076, 121981027, 122000610, 122004903, 122018867, 122021890, 122025528, 122026605, 122029916, 122031867, 122035038, 122038726, 122040978, 122045487, 122053026, 122053044, 122055053. Alternatively: D-Glyceraldehyde 3-phosphate + Orthophosphate + NADP+ <=> 3-Phospho-D-glyceroyl phosphate + NADPH + H+ (R01063, EC 1.2.1.13). Catalysed by glyceraldehyde-3-phosphate dehydrogenase (NADP+) (phosphorylating): 121980909, 121984799, 122041998, 122046512.
Step 4: D-Glyceraldehyde 3-phosphate <=> Glycerone phosphate (R01015, EC 5.3.1.1). Catalysed by triosephosphate isomerase (TIM): 121982008, 122002526, 122005463, 122006777, 122015755, 122017101, 122026418, 122028850, 122038144, 122047390.
Step 5: D-Glyceraldehyde 3-phosphate + Glycerone phosphate <=> D-Fructose 1,6-bisphosphate. D-Fructose 1,6-bisphosphate <=> Glycerone phosphate + D-Glyceraldehyde 3-phosphate (R01068, EC 4.1.2.13). Catalysed by fructose-bisphosphate aldolase, class I: 121971454, 121972371, 121980869, 121982011, 121984745, 121985882, 122010243, 122011105, 122014016, 122020478, 122023892, 122037821, 122040980, 122041348, 122044000, 122045488, 122045849, 122046990, 122051090, 122051338, 122055951.
Step 6: D-Fructose 1,6-bisphosphate <=> D-Fructose 6-phosphate. D-Fructose 1,6-bisphosphate + H2O <=> D-Fructose 6-phosphate + Orthophosphate (R00762, EC 3.1.3.11). Catalysed by fructose-1,6-bisphosphatase I: 122015492, 122031745, 122035000, 122042843, 122047162, 122047368.
Step 7: D-Fructose 6-phosphate + D-Glyceraldehyde 3-phosphate <=> D-Erythrose 4-phosphate + D-Xylulose 5-phosphate (R01067, EC 2.2.1.1). Catalysed by transketolase: 122009226, 122015827, 122031681, 122031844, 122034215, 122034272.
Step 8: D-Erythrose 4-phosphate + Glycerone phosphate <=> Sedoheptulose 1,7-bisphosphate. Sedoheptulose 1,7-bisphosphate <=> Glycerone phosphate + D-Erythrose 4-phosphate (R01829, EC 4.1.2.13). Catalysed by fructose-bisphosphate aldolase, class I: 121971454, 121972371, 121980869, 121982011, 121984745, 121985882, 122010243, 122011105, 122014016, 122020478, 122023892, 122037821, 122040980, 122041348, 122044000, 122045488, 122045849, 122046990, 122051090, 122051338, 122055951.
Step 9: From the product of step 7: D-Erythrose 4-phosphate + D-Fructose 6-phosphate <=> Sedoheptulose 7-phosphate + D-Glyceraldehyde 3-phosphate. Sedoheptulose 7-phosphate + D-Glyceraldehyde 3-phosphate <=> D-Erythrose 4-phosphate + D-Fructose 6-phosphate (R08575, EC 2.2.1.2). Catalysed by transaldolase: 121991940, 121992456, 121995849, 121996412, 122023784, 122055021.
Step 10: From the product of step 8: Sedoheptulose 1,7-bisphosphate <=> Sedoheptulose 7-phosphate. Sedoheptulose 1,7-bisphosphate + H2O <=> Sedoheptulose 7-phosphate + Orthophosphate (R01845, EC 3.1.3.37). Catalysed by sedoheptulose-bisphosphatase: 121993276, 121997253.
Step 11: Sedoheptulose 7-phosphate + D-Glyceraldehyde 3-phosphate <=> D-Ribose 5-phosphate + D-Xylulose 5-phosphate (R01641, EC 2.2.1.1). Catalysed by transketolase: 122009226, 122015827, 122031681, 122031844, 122034215, 122034272.
Step 12: D-Ribose 5-phosphate <=> D-Ribulose 5-phosphate (R01056, EC 5.3.1.6). Catalysed by ribose 5-phosphate isomerase A: 121970723, 121975805, 121983784, 121988363, 121997268, 121999497, 122000716, 122013627, 122027632, 122030488, 122034991, 122037047, 122039802, 122043436, 122047966, 122048371.
Step 13: From the product of step 11: D-Xylulose 5-phosphate <=> D-Ribulose 5-phosphate. D-Ribulose 5-phosphate <=> D-Xylulose 5-phosphate (R01529, EC 5.1.3.1). Catalysed by ribulose-phosphate 3-epimerase: 122019811, 122020663, 122023898, 122025521.
Step 14: D-Ribulose 5-phosphate <=> D-Ribulose 1,5-bisphosphate. ATP + D-Ribulose 5-phosphate <=> ADP + D-Ribulose 1,5-bisphosphate (R01523, EC 2.7.1.19). Catalysed by phosphoribulokinase: 121989358, 121989359, 121998306, 122051989, 122056512.

## Pentose phosphate pathway (Pentose phosphate cycle) (module M00004, complete in this genome)
Step 1: beta-D-Glucose 6-phosphate <=> D-Glucono-1,5-lactone 6-phosphate. beta-D-Glucose 6-phosphate + NADP+ <=> D-Glucono-1,5-lactone 6-phosphate + NADPH + H+ (R02736, EC 1.1.1.363, 1.1.1.49). Catalysed by glucose-6-phosphate 1-dehydrogenase: 122001060, 122005345, 122017303, 122021834, 122025597, 122026902, 122041113, 122041726, 122045616, 122046248, 122048897. Alternatively: beta-D-Glucose 6-phosphate + NAD+ <=> D-Glucono-1,5-lactone 6-phosphate + NADH + H+ (R10907, EC 1.1.1.363). Catalysed by glucose-6-phosphate 1-dehydrogenase: 122001060, 122005345, 122017303, 122021834, 122025597, 122026902, 122041113, 122041726, 122045616, 122046248, 122048897.
Step 2: D-Glucono-1,5-lactone 6-phosphate <=> 6-Phospho-D-gluconate. D-Glucono-1,5-lactone 6-phosphate + H2O <=> 6-Phospho-D-gluconate (R02035, EC 3.1.1.31). Catalysed by 6-phosphogluconolactonase: 121989665, 121998616, 122002149, 122006402, 122027925, 122030247, 122032642, 122034790, 122051668, 122056200.
Step 3: 6-Phospho-D-gluconate <=> D-Ribulose 5-phosphate. 6-Phospho-D-gluconate + NADP+ <=> D-Ribulose 5-phosphate + CO2 + NADPH + H+ (R01528, EC 1.1.1.44). Catalysed by 6-phosphogluconate dehydrogenase: 121981572, 121985452, 121989114, 121998075, 122002622, 122006864, 122052231, 122056719. Alternatively: 6-Phospho-D-gluconate + NAD+ <=> D-Ribulose 5-phosphate + CO2 + NADH + H+ (R10221, EC 1.1.1.343). Catalysed by 6-phosphogluconate dehydrogenase: 121981572, 121985452, 121989114, 121998075, 122002622, 122006864, 122052231, 122056719.
Step 4: D-Ribulose 5-phosphate <=> D-Xylulose 5-phosphate. Reaction R01529 (122019811, 122020663, 122023898, 122025521), as in step 13 of module M00165.
Step 5: From the product of step 3: D-Ribulose 5-phosphate <=> D-Ribose 5-phosphate. Reaction R01056 (121970723, 121975805, 121983784, 121988363, 121997268, 121999497, 122000716, 122013627, 122027632, 122030488, 122034991, 122037047, 122039802, 122043436, 122047966, 122048371), as in step 12 of module M00165.
Step 6: D-Ribose 5-phosphate + D-Xylulose 5-phosphate <=> Sedoheptulose 7-phosphate + D-Glyceraldehyde 3-phosphate. Reaction R01641 (122009226, 122015827, 122031681, 122031844, 122034215, 122034272), as in step 11 of module M00165.
Step 7: Sedoheptulose 7-phosphate + D-Glyceraldehyde 3-phosphate <=> D-Erythrose 4-phosphate + D-Fructose 6-phosphate. Reaction R08575 (121991940, 121992456, 121995849, 121996412, 122023784, 122055021), as in step 9 of module M00165.
Step 8: D-Erythrose 4-phosphate + D-Xylulose 5-phosphate <=> D-Fructose 6-phosphate + D-Glyceraldehyde 3-phosphate. Reaction R01067 (122009226, 122015827, 122031681, 122031844, 122034215, 122034272), as in step 7 of module M00165.
Step 9: D-Fructose 6-phosphate <=> alpha-D-Glucose 6-phosphate. alpha-D-Glucose 6-phosphate <=> D-Fructose 6-phosphate (R13199, EC 5.3.1.9). Catalysed by glucose-6-phosphate isomerase: 121991705, 121995594, 122000855, 122005146, 122019580, 122051153.
Step 10: alpha-D-Glucose 6-phosphate <=> beta-D-Glucose 6-phosphate (R02739, EC 5.1.3.15, 5.3.1.9). Catalysed by glucose-6-phosphate 1-epimerase: 121971574, 121976080, 121981116, 121981282, 122002432, 122006681, 122010913, 122013837, 122038055, 122038071, 122052032, 122056558; glucose-6-phosphate isomerase: 121991705, 121995594, 122000855, 122005146, 122019580, 122051153.

## C4-dicarboxylic acid cycle, NAD - malic enzyme type (module M00171, complete in this genome)
Step 1: Phosphoenolpyruvate <=> Oxaloacetate. Orthophosphate + Oxaloacetate <=> H2O + Phosphoenolpyruvate + CO2 (R00345, EC 4.1.1.31). Catalysed by phosphoenolpyruvate carboxylase: 121971691, 121975962, 121981604, 121981606, 121985478, 122001100, 122002305, 122002596, 122005383, 122006563, 122006839, 122009821, 122010374, 122014573, 122016838, 122020858, 122024294, 122040435.
Step 2: Oxaloacetate <=> L-Aspartate. L-Aspartate + 2-Oxoglutarate <=> Oxaloacetate + L-Glutamate (R00355, EC 2.6.1.1). Catalysed by aspartate aminotransferase, cytoplasmic: 122012384, 122016337, 122022673; aspartate aminotransferase, mitochondrial: 122020417, 122024200.
Step 3: L-Aspartate <=> Oxaloacetate. Reaction R00355 (122012384, 122016337, 122022673, 122020417, 122024200), as in step 2 of module M00171.
Step 4: Oxaloacetate <=> (S)-Malate. (S)-Malate + NAD+ <=> Oxaloacetate + NADH + H+ (R00342, EC 1.1.1.37). Catalysed by malate dehydrogenase: 121992038, 121995957, 122040932, 122042530, 122045438, 122047045; malate dehydrogenase: 121975345, 121992668, 121993162, 121996628, 121997126, 122010255, 122016486, 122020348, 122021156, 122022755, 122023696, 122024987, 122034122, 122042397, 122046908.
Step 5: (S)-Malate <=> Pyruvate. (S)-Malate + NAD+ <=> Pyruvate + CO2 + NADH + H+ (R00214, EC 1.1.1.39). Catalysed by malate dehydrogenase (decarboxylating): 121968283, 121989327, 121998276, 122041362, 122045865, 122050446.
Step 6: Pyruvate <=> L-Alanine. L-Alanine + 2-Oxoglutarate <=> Pyruvate + L-Glutamate (R00258, EC 2.6.1.2). Catalysed by alanine transaminase: 121970084, 121971887, 121975185, 121976926, 122041269, 122045763; glutamate--glyoxylate aminotransferase: 122002097, 122006353.
Step 7: L-Alanine <=> Pyruvate. Reaction R00258 (121970084, 121971887, 121975185, 121976926, 122041269, 122045763, 122002097, 122006353), as in step 6 of module M00171.
Step 8: Pyruvate <=> Phosphoenolpyruvate. ATP + Pyruvate + Orthophosphate <=> AMP + Phosphoenolpyruvate + Diphosphate (R00206, EC 2.7.9.1). Catalysed by pyruvate, orthophosphate dikinase: 122009122, 122014797, 122022855, 122042514, 122047032, 122053966.

## C4-dicarboxylic acid cycle, NADP - malic enzyme type (module M00172, complete in this genome)
Step 1: Phosphoenolpyruvate <=> Oxaloacetate. Reaction R00345 (121971691, 121975962, 121981604, 121981606, 121985478, 122001100, 122002305, 122002596, 122005383, 122006563, 122006839, 122009821, 122010374, 122014573, 122016838, 122020858, 122024294, 122040435), as in step 1 of module M00171.
Step 2: Oxaloacetate <=> (S)-Malate. (S)-Malate + NADP+ <=> Oxaloacetate + NADPH + H+ (R00343, EC 1.1.1.82). Catalysed by malate dehydrogenase (NADP+): 121984705.
Step 3: (S)-Malate <=> Pyruvate + CO2. (S)-Malate + NADP+ <=> Pyruvate + CO2 + NADPH + H+ (R00216, EC 1.1.1.40). Catalysed by malate dehydrogenase (oxaloacetate-decarboxylating)(NADP+): 121981230, 121985107, 121985109, 121992647, 121996606, 122026397, 122028527, 122031812, 122033409.
Step 4: Pyruvate <=> Phosphoenolpyruvate. Reaction R00206 (122009122, 122014797, 122022855, 122042514, 122047032, 122053966), as in step 8 of module M00171.

## Assimilatory nitrate reduction, nitrate => ammonia (module M00531, complete in this genome)
Step 1: Nitrate <=> Nitrite. Nitrite + NAD+ + H2O <=> Nitrate + NADH + H+ (R00794, EC 1.7.1.1, 1.7.1.2). Catalysed by nitrate reductase (NAD(P)H): 121971533, 121976120, 122010408, 122016977. Alternatively: Nitrite + NADP+ + H2O <=> Nitrate + NADPH + H+ (R00796, EC 1.7.1.2, 1.7.1.3). Catalysed by nitrate reductase (NAD(P)H): 121971533, 121976120, 122010408, 122016977.
Step 2: Nitrite <=> Ammonia. Ammonia + 2 H2O + 6 Oxidized ferredoxin <=> Nitrite + 6 Reduced ferredoxin + 6 H+ (R00790, EC 1.7.7.1). Catalysed by ferredoxin-nitrite reductase: 121971545, 121976112.

## Further reactions
  Acetyl-CoA <=> Malonyl-CoA. ATP + Acetyl-CoA + HCO3- <=> ADP + Orthophosphate + Malonyl-CoA (R00742, EC 6.4.1.2). Catalysed by acetyl-CoA carboxylase, biotin carboxylase subunit: 121969150, 121993239, 122004448, 122007106, 122037257, 122037809; acetyl-CoA carboxylase carboxyl transferase subunit alpha: 121971057, 121976604, 122031085, 122033687; acetyl-CoA carboxylase carboxyl transferase subunit beta: 121986554, 122033396, accD (41826171); acetyl-CoA carboxylase biotin carboxyl carrier protein: 121970403, 121971519, 121972086, 121975477, 121977093, 122030158, 122041910, 122046436; acetyl-CoA carboxylase / biotin carboxylase 1: 121984573.
  3-Hydroxypropionyl-CoA <=> Propenoyl-CoA. 3-Hydroxypropionyl-CoA <=> Propenoyl-CoA + H2O (R03045, EC 4.2.1.17). Catalysed by enoyl-CoA hydratase: 122047411.
  Succinate <=> Fumarate. Quinone + Succinate <=> Hydroquinone + Fumarate (R02164, EC 1.3.5.1). Catalysed by succinate dehydrogenase (ubiquinone) flavoprotein subunit: 121989606, 121998546, 122051726, 122056249; succinate dehydrogenase (ubiquinone) iron-sulfur subunit: 122027704, 122029417, 122032672, 122035042, 122036045, 122053323; succinate dehydrogenase (ubiquinone) cytochrome b560 subunit: 121981825, 121981828, 121985673, 121985676, 122010145, 122017524.
  Fumarate <=> (S)-Malate. (S)-Malate <=> Fumarate + H2O (R01082, EC 4.2.1.2). Catalysed by fumarate hydratase, class II: 122040995, 122045500.
  Succinate semialdehyde <=> 4-Hydroxybutanoic acid. 4-Hydroxybutanoic acid + NADP+ <=> Succinate semialdehyde + H+ + NADPH (R09281, EC 1.1.1.-). Catalysed by glyoxylate/succinic semialdehyde reductase: 121969928, 121975034.
  Crotonoyl-CoA <=> (S)-3-Hydroxybutanoyl-CoA. (S)-3-Hydroxybutanoyl-CoA <=> Crotonoyl-CoA + H2O (R03026, EC 4.2.1.17). Catalysed by enoyl-CoA hydratase: 122047411.
  Acetoacetyl-CoA <=> Acetyl-CoA. 2 Acetyl-CoA <=> CoA + Acetoacetyl-CoA (R00238, EC 2.3.1.9). Catalysed by acetyl-CoA C-acetyltransferase: 122026866, 122029512, 122032178, 122034576.
  2-Oxoglutarate <=> Isocitrate. Isocitrate + NADP+ <=> 2-Oxoglutarate + CO2 + NADPH + H+ (R00267, EC 1.1.1.42). Catalysed by isocitrate dehydrogenase: 121980045, 121984118, 121991882, 121993147, 121995788, 121997111, 122020347, 122040707, 122045248, 122051877.
  Isocitrate <=> cis-Aconitate. Isocitrate <=> cis-Aconitate + H2O (R01900, EC 4.2.1.3). Catalysed by aconitate hydratase: 121967612, 121970806, 121976801, 121980553, 121984460, 122016472, 122052850.
  cis-Aconitate <=> Citrate. Citrate <=> cis-Aconitate + H2O (R01325, EC 4.2.1.3). Catalysed by aconitate hydratase: 121967612, 121970806, 121976801, 121980553, 121984460, 122016472, 122052850.
  Citrate <=> Acetyl-CoA. ATP + Citrate + CoA <=> ADP + Orthophosphate + Acetyl-CoA + Oxaloacetate (R00352, EC 2.3.3.8). Catalysed by ATP citrate (pro-S)-lyase: 121980350, 121988965, 121991692, 121991693, 121991981, 121995581, 121995895, 122037982, 122038774, 122040939, 122045446.
  Oxaloacetate + Acetyl-CoA <=> Citrate. Citrate + CoA <=> Acetyl-CoA + H2O + Oxaloacetate (R00351, EC 2.3.3.1). Catalysed by citrate synthase: 122019869, 122023624, 122031731, 122034324, 122043183, 122047708.
  Isocitrate <=> Oxalosuccinate. Isocitrate + NADP+ <=> Oxalosuccinate + NADPH + H+ (R01899, EC 1.1.1.42). Catalysed by isocitrate dehydrogenase: 121980045, 121984118, 121991882, 121993147, 121995788, 121997111, 122020347, 122040707, 122045248, 122051877.
  Oxalosuccinate <=> 2-Oxoglutarate. Oxalosuccinate <=> 2-Oxoglutarate + CO2 (R00268, EC 1.1.1.42). Catalysed by isocitrate dehydrogenase: 121980045, 121984118, 121991882, 121993147, 121995788, 121997111, 122020347, 122040707, 122045248, 122051877.
  2-Oxoglutarate <=> L-Glutamate. L-Glutamate + NADP+ + H2O <=> 2-Oxoglutarate + Ammonia + NADPH + H+ (R00248, EC 1.4.1.3, 1.4.1.4). Catalysed by glutamate dehydrogenase (NAD(P)+): 121981021, 121984972, 121995897, 122012217, 122015085, 122019652, 122025113; glutamate dehydrogenase (NADP+): 121992559, 122041720, 122045422, 122046241.
  2-Oxoadipate <=> (R)-2-Hydroxyglutarate. 2-Oxoadipate + Oxygen <=> (R)-2-Hydroxyglutarate + CO2 (R13011, EC 1.13.11.93). Catalysed by 2-oxoadipate dioxygenase/decarboxylase: 122009611, 122014649.
  Glycine <=> L-Serine. 5,10-Methylenetetrahydrofolate + Glycine + H2O <=> Tetrahydrofolate + L-Serine (R00945, EC 2.1.2.1). Catalysed by glycine hydroxymethyltransferase: 121970204, 121975286, 121983826, 122002140, 122006394, 122008205, 122017206, 122020629, 122036990, 122041691, 122045678, 122046214, 122051455, 122052075, 122055988.
  L-Serine <=> Hydroxypyruvate. L-Serine + Glyoxylate <=> Hydroxypyruvate + Glycine (R00588, EC 2.6.1.45). Catalysed by alanine-glyoxylate transaminase / serine-glyoxylate transaminase / serine-pyruvate transaminase: 121981532, 122012417, 122017250, 122038099.
  Hydroxypyruvate <=> D-Glycerate. D-Glycerate + NAD+ <=> Hydroxypyruvate + NADH + H+ (R01388, EC 1.1.1.29, 1.1.1.81). Catalysed by glycerate dehydrogenase: 121967144, 122020961, 122024876, 122052337; glyoxylate/hydroxypyruvate reductase: 122042582, 122042585, 122047095.
  2-Phospho-D-glycerate <=> Phosphoenolpyruvate. 2-Phospho-D-glycerate <=> Phosphoenolpyruvate + H2O (R00658, EC 4.2.1.11). Catalysed by enolase 1/2/3: 121971239, 121976434, 121980922, 121982493, 121984812, 121986396, 122020412, 122023635, 122041144, 122042625, 122045649, 122047136.
  5-Carboxy-2-pentenoyl-CoA <=> (3S)-3-Hydroxyadipyl-CoA. 5-Carboxy-2-pentenoyl-CoA + H2O <=> (3S)-3-Hydroxyadipyl-CoA (R06942, EC 4.2.1.17). Catalysed by enoyl-CoA hydratase: 122047411.
  (3S)-3-Hydroxyadipyl-CoA <=> 3-Oxoadipyl-CoA. (3S)-3-Hydroxyadipyl-CoA + NAD+ <=> 3-Oxoadipyl-CoA + NADH + H+ (R06941, EC 1.1.1.157). Catalysed by 3-hydroxybutyryl-CoA dehydrogenase: 122021771, 122022387.
  Acetate <=> Acetyl-CoA. ATP + Acetate + CoA <=> AMP + Diphosphate + Acetyl-CoA (R00235, EC 6.2.1.1). Catalysed by acetyl-CoA synthetase: 121967538, 122020106, 122021165, 122023872, 122025199, 122052766; acetate/butyrate---CoA ligase: 121988729, 121997660, 122041567, 122046082.
  Formate + Tetrahydrofolate <=> 10-Formyltetrahydrofolate. Tetrahydrofolate + Formate + ATP <=> ADP + Orthophosphate + 10-Formyltetrahydrofolate (R00943, EC 6.3.4.3). Catalysed by formate--tetrahydrofolate ligase: 121991671, 121995558, 122042392, 122046904.
  5,10-Methylenetetrahydrofolate <=> 5-Methyltetrahydrofolate. 5-Methyltetrahydrofolate + NAD+ <=> 5,10-Methylenetetrahydrofolate + NADH + H+ (R07168, EC 1.5.1.54). Catalysed by methylenetetrahydrofolate reductase (NADH): 122001459, 122005755, 122036054, 122053328.
  (2R)-3-Sulfolactate <=> 3-Sulfopyruvate. (2R)-3-Sulfolactate + NAD+ <=> 3-Sulfopyruvate + NADH + H+ (R07136, EC 1.1.1.37). Catalysed by malate dehydrogenase: 121992038, 121995957, 122040932, 122042530, 122045438, 122047045; malate dehydrogenase: 121975345, 121992668, 121993162, 121996628, 121997126, 122010255, 122016486, 122020348, 122021156, 122022755, 122023696, 122024987, 122034122, 122042397, 122046908.
  L-Aspartate <=> 4-Phospho-L-aspartate. ATP + L-Aspartate <=> ADP + 4-Phospho-L-aspartate (R00480, EC 2.7.2.4). Catalysed by aspartate kinase: 122036037, 122051362, 122053324, 122055730; bifunctional aspartokinase / homoserine dehydrogenase 1: 122018929, 122022639.
  4-Phospho-L-aspartate <=> L-Aspartate 4-semialdehyde. L-Aspartate 4-semialdehyde + Orthophosphate + NADP+ <=> 4-Phospho-L-aspartate + NADPH + H+ (R02291, EC 1.2.1.11). Catalysed by aspartate-semialdehyde dehydrogenase: 122020492, 122024274.
  3-Oxopropanoate <=> Acetyl-CoA. 3-Oxopropanoate + CoA + NAD+ <=> Acetyl-CoA + CO2 + NADH + H+ (R00705, EC 1.2.1.18, 1.2.1.27). Catalysed by malonate-semialdehyde dehydrogenase (acetylating) / methylmalonate-semialdehyde dehydrogenase: 122042558, 122047070.
  3-Oxopropanoate <=> Acetyl-CoA. 3-Oxopropanoate + CoA + NADP+ <=> Acetyl-CoA + CO2 + NADPH + H+ (R00706, EC 1.2.1.18). Catalysed by malonate-semialdehyde dehydrogenase (acetylating) / methylmalonate-semialdehyde dehydrogenase: 122042558, 122047070.
  D-Fructose 6-phosphate <=> D-Fructose 1,6-bisphosphate. ATP + D-Fructose 6-phosphate <=> ADP + D-Fructose 1,6-bisphosphate (R00756, EC 2.7.1.11). Catalysed by 6-phosphofructokinase 1: 121986238, 121987957, 122000760, 122001706, 122005048, 122005998, 122012746, 122012752, 122015569, 122019661, 122023406, 122027597, 122030125, 122036977, 122038554, 122040727, 122045260, 122051392, 122055695.
  Oxaloacetate <=> Phosphoenolpyruvate. ATP + Oxaloacetate <=> ADP + Phosphoenolpyruvate + CO2 (R00341, EC 4.1.1.49). Catalysed by phosphoenolpyruvate carboxykinase (ATP): 121968489, 121969776, 121971950, 121974903, 121976972, 121999283, 121999556, 122019250, 122048167, 122051045, 122052430, 122054806, 122054875, 122055629.
  Sulfate <=> Adenylyl sulfate. ATP + Sulfate <=> Diphosphate + Adenylyl sulfate (R00529, EC 2.7.7.4). Catalysed by 3'-phosphoadenosine 5'-phosphosulfate synthase: 121982334, 121986218, 121992911, 121996908, 122042808, 122047324.
  Adenylyl sulfate <=> 3'-Phosphoadenylyl sulfate. ATP + Adenylyl sulfate <=> ADP + 3'-Phosphoadenylyl sulfate (R00509, EC 2.7.1.25). Catalysed by adenylylsulfate kinase: 121984394, 122009015, 122014223, 122014622, 122038342; 3'-phosphoadenosine 5'-phosphosulfate synthase: 121982334, 121986218, 121992911, 121996908, 122042808, 122047324.
  Sulfite <=> Hydrogen sulfide. Hydrogen sulfide + 6 Oxidized ferredoxin + 3 H2O <=> Sulfite + 6 Reduced ferredoxin + 6 H+ (R00859, EC 1.8.7.1). Catalysed by sulfite reductase (ferredoxin): 121983805, 122027213, 122027230, 122029677, 122029683, 122031891, 122034475, 122036987.
  Acetaldehyde <=> Acetate. Acetaldehyde + NAD+ + H2O <=> Acetate + NADH + H+ (R00710, EC 1.2.1.3). Catalysed by aldehyde dehydrogenase (NAD+): 121967559, 121982356, 121986242, 122001027, 122005308, 122017739, 122027050, 122029435, 122040918, 122045429, 122049409, 122052791; aldehyde dehydrogenase family 7 member A1: 121988679, 121997609, 122041536, 122046049.
  Glycolate <=> Glyoxylate. Glycolate + NADP+ <=> Glyoxylate + NADPH + H+ (R00465, EC 1.1.1.79). Catalysed by glyoxylate/hydroxypyruvate reductase: 122042582, 122042585, 122047095; glyoxylate/succinic semialdehyde reductase: 121969928, 121975034.
  Glycolate <=> Glyoxylate. Glycolate + Oxygen <=> Glyoxylate + Hydrogen peroxide (R00475, EC 1.1.3.15). Catalysed by (S)-2-hydroxy-acid oxidase: 121988566, 121992225, 121996165, 122003018, 122003020, 122007268, 122007269, 122038721.
  Glycolate <=> Glyoxylate. Glycolate + NAD+ <=> Glyoxylate + NADH + H+ (R00717, EC 1.1.1.29). Catalysed by glycerate dehydrogenase: 121967144, 122020961, 122024876, 122052337.
  3-Hydroxypropanoate <=> 3-Oxopropanoate. 3-Hydroxypropanoate + NAD+ <=> 3-Oxopropanoate + NADH + H+ (R01608, EC 1.1.1.59). Catalysed by 3-hydroxyisobutyrate/3-hydroxypropionate dehydrogenase: 121992046, 122039001.
  Succinate <=> Succinyl-CoA. ITP + Succinate + CoA <=> IDP + Orthophosphate + Succinyl-CoA (R00727, EC 6.2.1.4). Catalysed by succinyl-CoA synthetase alpha subunit: 122001253, 122005545, 122014606, 122024659, 122055891; succinyl-CoA synthetase beta subunit: 121969959, 122007913, 122015800.
  Fumarate + Acetoacetate <=> 4-Fumarylacetoacetate. Acetoacetate + Fumarate <=> 4-Fumarylacetoacetate + H2O (R01364, EC 3.7.1.2). Catalysed by fumarylacetoacetase: 122020645, 122024407.
  (S)-Malate <=> Glyoxylate. (S)-Malate + CoA <=> Acetyl-CoA + H2O + Glyoxylate (R00472, EC 2.3.3.9). Catalysed by malate synthase: 122031233, 122033757.
  Pyruvate <=> Phosphoenolpyruvate. ATP + Pyruvate <=> ADP + Phosphoenolpyruvate (R00200, EC 2.7.1.40). Catalysed by pyruvate kinase: 121969577, 121971383, 121971437, 121974713, 121976220, 121976280, 121979428, 121980950, 121984837, 121984902, 121989267, 121992040, 121995960, 121998215, 122001241, 122007990, 122008477, 122008522, 122012206, 122014280, 122014859, 122014976, 122015485, 122017074, 122019758, 122020031, 122022795, 122023554, 122024687, 122026153, 122026214, 122028783, 122032964, 122033577, 122037906, 122038400, 122045862, 122050973, 122053901, 122055547, 122055992.
  Pyruvate <=> Acetyl-CoA. Pyruvate + CoA + NAD+ <=> Acetyl-CoA + CO2 + NADH + H+ (R00209, EC 1.2.1.104). Catalysed by pyruvate dehydrogenase E1 component subunit alpha: 121980925, 121981816, 121991890, 121995797, 122010131, 122032193, 122034686; pyruvate dehydrogenase E1 component subunit beta: 121967251, 121971115, 121976558, 122051360, 122052464, 122055731; dihydrolipoyl dehydrogenase: 121982037, 121985907, 122009962, 122015401, 122031834, 122034484; pyruvate dehydrogenase E2 component (dihydrolipoyllysine-residue acetyltransferase): 122001917, 122002722, 122004961, 122006968, 122017715, 122020248, 122024121, 122027536, 122029874, 122049388.
  (S)-3-Hydroxybutanoyl-CoA <=> Acetoacetyl-CoA. (S)-3-Hydroxybutanoyl-CoA + NADP+ <=> Acetoacetyl-CoA + NADPH + H+ (R01976, EC 1.1.1.157). Catalysed by 3-hydroxybutyryl-CoA dehydrogenase: 122021771, 122022387.
  L-Glutamate <=> L-Glutamine. 2 L-Glutamate + 2 Oxidized ferredoxin <=> L-Glutamine + 2-Oxoglutarate + 2 Reduced ferredoxin + 2 H+ (R00021, EC 1.4.7.1). Catalysed by glutamate synthase (ferredoxin): 122051435, 122055660.
  L-Glutamate <=> L-Glutamine. 2 L-Glutamate + NAD+ <=> L-Glutamine + 2-Oxoglutarate + NADH + H+ (R00093, EC 1.4.1.14). Catalysed by glutamate synthase (NADH): 122020245, 122025187, 122026291, 122032959, 122033388.
  L-Glutamate <=> 2-Oxoglutarate. L-Glutamate + NAD+ + H2O <=> 2-Oxoglutarate + Ammonia + NADH + H+ (R00243, EC 1.4.1.3). Catalysed by glutamate dehydrogenase (NAD(P)+): 121981021, 121984972, 121995897, 122012217, 122015085, 122019652, 122025113.
  2-Oxoglutarate <=> Succinyl-CoA. 2-Oxoglutarate + CoA + NAD+ <=> Succinyl-CoA + CO2 + NADH + H+ (R08549, EC 1.2.1.105). Catalysed by 2-oxoglutarate dehydrogenase E1 component: 121981478, 121985356, 122002704, 122006947, 122009519, 122017623, 122024795; dihydrolipoyl dehydrogenase: 121982037, 121985907, 122009962, 122015401, 122031834, 122034484; 2-oxoglutarate dehydrogenase E2 component (dihydrolipoamide succinyltransferase): 121970191, 121971628, 121975276, 121976025.
  L-Glutamate <=> 4-Aminobutanoate. L-Glutamate <=> 4-Aminobutanoate + CO2 (R00261, EC 4.1.1.15). Catalysed by glutamate decarboxylase: 121982199, 121986092, 122001370, 122005668, 122051796, 122056328.
  4-Aminobutanoate <=> Succinate semialdehyde. 4-Aminobutanoate + Pyruvate <=> Succinate semialdehyde + L-Alanine (R10178, EC 2.6.1.96). Catalysed by 4-aminobutyrate---pyruvate transaminase: 121980556, 121984466, 122000733, 122005022.
  L-Glutamate <=> L-Glutamyl-tRNA(Glu). tRNA(Glu) + L-Glutamate + ATP <=> L-Glutamyl-tRNA(Glu) + Diphosphate + AMP (R05578, EC 6.1.1.17). Catalysed by glutamyl-tRNA synthetase: 121972186, 121977205, 122008110, 122015962, 122051270, 122055813.
  L-Glutamyl-tRNA(Glu) <=> (S)-4-Amino-5-oxopentanoate. L-Glutamyl-tRNA(Glu) + NADPH + H+ <=> (S)-4-Amino-5-oxopentanoate + tRNA(Glu) + NADP+ (R04109, EC 1.2.1.70). Catalysed by glutamyl-tRNA reductase: 121967578, 121969753, 121974883, 121992913, 121996909, 122020185, 122024935, 122052816.
  (S)-4-Amino-5-oxopentanoate <=> 5-Aminolevulinate. 5-Aminolevulinate <=> (S)-4-Amino-5-oxopentanoate (R02272, EC 5.4.3.8). Catalysed by glutamate-1-semialdehyde 2,1-aminomutase: 122027132, 122030057, 122031913, 122034449.
